Tyrosine, Tryptophan, and Phenylalanine Metabolism in an organism or community that the file does not name
Subsystem of SRR9205657.asm1 (Gibbons-Lab/2021_microbiome_course_data), a genome-scale metabolic model of an organism or community that the file does not name. It holds 21 reactions and 28 genes.
The model file names no subsystems; reactions are grouped by the subsystem or pathway that their identifiers have in BiGG, VMH, KEGG or MetaCyc, so a group may be only a fragment of its pathway.

reaction | equation | compartment | EC | gene rule | PMID
DDPA: 3-deoxy-D-arabino-heptulosonate 7-phosphate synthetase | D-Erythrose 4-phosphate + H2O + Phosphoenolpyruvate -> 2-Dehydro-3-deoxy-D-arabino-heptonate 7-phosphate + Phosphate | cytosol | 2.5.1.54 | k141_45_57 | -
DHQS: 3-dehydroquinate synthase | 2-Dehydro-3-deoxy-D-arabino-heptonate 7-phosphate -> 3-Dehydroquinate + Phosphate | cytosol | 4.2.3.4 | k141_122_248 or k141_41_122 | -
DHQTi: 3-dehydroquinate dehydratase, irreversible | 3-Dehydroquinate -> 3-Dehydroshikimate + H2O | cytosol | 4.2.1.10 | k141_29_76 or k141_41_122 or k141_56_31 | -
SHK3Dr: Shikimate dehydrogenase | 3-Dehydroshikimate + H+ + NADPH <-> NADP+ + Shikimate | cytosol | 1.1.1.25, 1.1.1.282 | k141_41_122 or k141_72_82 | -
SHKK: Shikimate kinase | ATP + Shikimate -> ADP + H+ + Shikimate 5-phosphate | cytosol | 2.7.1.71 | k141_122_248 or k141_152_84 or k141_41_122 | -
PSCVT: 3-phosphoshikimate 1-carboxyvinyltransferase | Phosphoenolpyruvate + Shikimate 5-phosphate <-> 5-O-(1-Carboxyvinyl)-3-phosphoshikimate + Phosphate | cytosol | 2.5.1.19 | k141_41_122 | -
CHORS: Chorismate synthase | 5-O-(1-Carboxyvinyl)-3-phosphoshikimate -> Chorismate + Phosphate | cytosol | 4.2.3.5 | k141_8_97 | -
ANS: Anthranilate synthase | Chorismate + L-Glutamine -> Anthranilate + L-Glutamate + H+ + Pyruvate | cytosol | 4.1.3.27 | k141_78_34 or k141_78_35 or (k141_78_33 and k141_78_35) or (k141_78_34 and k141_78_35) | -
ANPRT: Anthranilate phosphoribosyltransferase | Anthranilate + 5-Phospho-alpha-D-ribose 1-diphosphate -> Diphosphate + N-(5-Phospho-D-ribosyl)anthranilate | cytosol | 2.4.2.18 | k141_78_33 or k141_78_34 or k141_78_35 | -
PRAIi: Phosphoribosylanthranilate isomerase (irreversible) | N-(5-Phospho-D-ribosyl)anthranilate -> 1-(2-Carboxyphenylamino)-1-deoxy-D-ribulose 5-phosphate | cytosol | 5.3.1.24 | k141_166_142 or k141_78_31 or k141_78_32 | -
IGPS: Indole-3-glycerol-phosphate synthase | 1-(2-Carboxyphenylamino)-1-deoxy-D-ribulose 5-phosphate + H+ -> C'-(3-Indolyl)-glycerol 3-phosphate + CO2 + H2O | cytosol | 4.1.1.48 | k141_78_31 or k141_78_32 or k141_78_34 | -
TRPS1: Tryptophan synthase (indoleglycerol phosphate) | C'-(3-Indolyl)-glycerol 3-phosphate + L-Serine -> Glyceraldehyde 3-phosphate + H2O + L-Tryptophan | cytosol | 4.2.1.20 | k141_78_30 or k141_78_36 or (k141_56_109 and k141_78_30) or (k141_78_30 and k141_78_36) or (k141_56_109 and k141_78_30 and k141_78_36) | -
TRPAS2: Tryptophanase (L-tryptophan) | H2O + L-Tryptophan <-> Indole + Ammonium + Pyruvate | cytosol | 4.1.99.1 | k141_163_58 | -
TRPS2: Tryptophan synthase (indole) | Indole + L-Serine -> H2O + L-Tryptophan | cytosol | 4.2.1.122, 4.2.1.20 | k141_56_109 or k141_78_36 or (k141_78_30 and k141_78_36) | -
TRPS3: Tryptophan synthase (indoleglycerol phosphate) | C'-(3-Indolyl)-glycerol 3-phosphate -> Glyceraldehyde 3-phosphate + Indole | cytosol | 4.1.2.8, 4.2.1.20 | k141_78_30 or k141_78_36 or (k141_78_30 and k141_78_36) | -
PHETA1: Phenylalanine transaminase | 2-Oxoglutarate + L-Phenylalanine <-> L-Glutamate + Phenylpyruvate | cytosol | 2.6.1.1, 2.6.1.5, 2.6.1.57, 2.6.1.9 | k141_128_92 or k141_152_108 or k141_163_45 or k141_41_242 or k141_45_58 or k141_65_39 or k141_84_25 or (k141_152_108 and k141_78_51) | -
TYRTA: Tyrosine transaminase | 2-Oxoglutarate + L-Tyrosine <-> 3-(4-Hydroxyphenyl)pyruvate + L-Glutamate | cytosol | 2.6.1.1, 2.6.1.5, 2.6.1.57, 2.6.1.9 | k141_128_92 or k141_152_108 or k141_163_45 or k141_45_58 or k141_65_39 or k141_84_25 or (k141_152_108 and k141_78_51) | -
TYRTAi: Tyrosine transaminase  irreversible | 3-(4-Hydroxyphenyl)pyruvate + L-Glutamate -> 2-Oxoglutarate + L-Tyrosine | cytosol | 2.6.1.1, 2.6.1.5, 2.6.1.57, 2.6.1.9 | k141_41_242 or k141_65_39 or k141_84_25 | -
CHORM: Chorismate mutase | Chorismate -> Prephenate | cytosol | 5.4.99.5 | k141_45_56 or k141_45_57 or k141_45_59 | -
PPND: Prephenate dehydrogenase | NAD+ + Prephenate -> 3-(4-Hydroxyphenyl)pyruvate + CO2 + NADH | cytosol | 1.3.1.12 | k141_45_56 | -
PPNDH: Prephenate dehydratase | H+ + Prephenate -> CO2 + H2O + Phenylpyruvate | cytosol | 4.2.1.51, 4.2.1.91 | k141_45_59 | -

Genes: k141_78_33, k141_78_34, k141_78_35, k141_45_56, k141_45_57, k141_45_59, k141_8_97, k141_122_248, k141_41_122, k141_29_76, k141_56_31, k141_78_31, k141_78_32, k141_128_92, k141_152_108, k141_163_45, k141_41_242, k141_45_58, k141_65_39, k141_84_25, k141_78_51, k141_166_142, k141_72_82, k141_152_84, k141_163_58, k141_78_30, k141_78_36, k141_56_109